A KEGG organism pathway
Organism: Burkholderia cenocepacia DWS 37E-2 (Prokaryotes > Bacteria > Betaproteobacteria > Burkholderia)
Projected from a reference pathway through KEGG orthologs, so not all of it need apply to this organism.
Only part of this genome's gene assignments is listed here.

Reactions
trans,trans-Farnesyl diphosphate => Presqualene diphosphate. 2 trans,trans-Farnesyl diphosphate <=> Diphosphate + Presqualene diphosphate (R00702, EC 2.5.1.21). Catalysed by farnesyl-diphosphate farnesyltransferase: DM40_4285.
Presqualene diphosphate => Squalene. Presqualene diphosphate + NADPH + H+ <=> Diphosphate + Squalene + NADP+ (R02872, EC 2.5.1.21). Catalysed by farnesyl-diphosphate farnesyltransferase: DM40_4285.

Name of this pathway: Steroid biosynthesis - Burkholderia cenocepacia DWS 37E-2
KEGG pathway bcew00100
Class: Metabolism > Lipid metabolism
